One subsystem of EMBL GEMs Isoptericola variabilis 225, a genome-scale metabolic model of Isoptericola variabilis 225: 92 reactions and 43 genes.
The model file names no subsystems; reactions are grouped by the subsystem or pathway that their identifiers have in BiGG, VMH, KEGG or MetaCyc, so a group may be only a fragment of its pathway.

reaction | equation | compartment | EC | gene rule | PMID
2',3'-cyclic-nucleotide phosphodiesterase (UMP) (periplasm) | 2',3'-Cyclic UMP + H2O -> 3'-UMP + H+ | periplasm | 3.1.4.16 | WP_013839077.1 | -
3'-nucleotidase (UMP) (periplasm) | 3'-UMP + H2O -> Phosphate + Uridine | periplasm | 3.1.3.6 | WP_013839077.1 | -
2',3'-cyclic-nucleotide phosphodiesterase (CMP) (periplasm) | 2',3'-Cyclic CMP + H2O -> 3'-cmp + H+ | periplasm | 3.1.4.16 | WP_013839077.1 | -
3'-nucleotidase (CMP) (periplasm) | 3'-cmp + H2O -> Cytidine + Phosphate | periplasm | 3.1.3.6 | WP_013839077.1 | -
2',3'-cyclic-nucleotide phosphodiesterase (AMP) (periplasm) | 2',3'-Cyclic AMP + H2O -> 3'-AMP + H+ | periplasm | 3.1.4.16 | WP_013839077.1 | -
3'-nucleotidase (AMP) (periplasm) | 3'-AMP + H2O -> Adenosine + Phosphate | periplasm | 3.1.3.6 | WP_013839077.1 | -
2',3'-cyclic-nucleotide phosphodiesterase (GMP) (periplasm) | 2',3'-Cyclic GMP + H2O -> 3'-GMP + H+ | periplasm | 3.1.4.16 | WP_013839077.1 | -
3'-nucleotidase (GMP) (periplasm) | 3'-GMP + H2O -> Guanosine + Phosphate | periplasm | 3.1.3.6 | WP_013839077.1 | -
Adenylate kinase | AMP + ATP <-> 2 ADP | cytosol | 2.7.4.3 | WP_013837859.1 | -
Adentylate kinase (GTP) | AMP + GTP <-> ADP + GDP | cytosol | 2.7.4.4 | WP_013837859.1 | -
ATP amine hydrolysis (spontaneous) | ATP + H+ + H2O -> ITP + Ammonium | cytosol | 3.5.4.18 | none (spontaneous) | -
Adentylate kinase (ITP) | AMP + ITP <-> ADP + IDP | cytosol | - | WP_013837859.1 | -
Nucleoside-triphosphatase (ITP) | H2O + ITP -> H+ + IDP + Phosphate | cytosol | 3.6.1.5 | WP_013839449.1 | -
Nucleoside triphosphate pyrophosphorylase (itp) | H2O + ITP -> H+ + IMP + Diphosphate | cytosol | 3.6.1.8 | WP_013838206.1 | -
5'-nucleotidase (IMP) | H2O + IMP -> Inosine + Phosphate | cytosol | 3.1.3.5 | WP_013838592.1 | -
Purine-nucleoside phosphorylase (Inosine) | Inosine + Phosphate <-> Hypoxanthine + Alpha-D-Ribose 1-phosphate | cytosol | 2.4.2.15 | WP_013838153.1 | -
Hypoxanthine phosphoribosyltransferase (Hypoxanthine) | Hypoxanthine + 5-Phospho-alpha-D-ribose 1-diphosphate -> IMP + Diphosphate | cytosol | 2.4.2.8 | WP_013839751.1 | -
Purine-nucleoside phosphorylase (Deoxyinosine) | Deoxyinosine + Phosphate <-> 2-Deoxy-D-ribose 1-phosphate + Hypoxanthine | cytosol | 2.4.2.4 | WP_013838153.1 | -
Purine-nucleoside phosphorylase (Deoxyadenosine) | Deoxyadenosine + Phosphate <-> 2-Deoxy-D-ribose 1-phosphate + Adenine | cytosol | 2.4.2.1 | WP_013838153.1 | -
Purine-nucleoside phosphorylase (Deoxyguanosine) | Deoxyguanosine + Phosphate <-> 2-Deoxy-D-ribose 1-phosphate + Guanine | cytosol | 2.4.2.4 | WP_013838153.1 | -
Thymidine phosphorylase | Phosphate + Thymidine <-> 2-Deoxy-D-ribose 1-phosphate + Thymine | cytosol | 2.4.2.4 | WP_013838145.1 | -
Guanine phosphoribosyltransferase | Guanine + 5-Phospho-alpha-D-ribose 1-diphosphate -> GMP + Diphosphate | cytosol | 2.4.2.8 | WP_013838793.1 or WP_013839751.1 | -
Guanylate kinase (GMP:ATP) | ATP + GMP <-> ADP + GDP | cytosol | 2.7.4.8 | WP_013838747.1 | -
5'-nucleotidase (GMP) | GMP + H2O -> Guanosine + Phosphate | cytosol | 3.1.3.5 | WP_013838592.1 or WP_013839077.1 | -
Purine-nucleoside phosphorylase (Guanosine) | Guanosine + Phosphate <-> Guanine + Alpha-D-Ribose 1-phosphate | cytosol | 2.4.2.15 | WP_013838153.1 | -
Purine-nucleoside phosphorylase (Adenosine) | Adenosine + Phosphate <-> Adenine + Alpha-D-Ribose 1-phosphate | cytosol | 2.4.2.1 | WP_013838153.1 | -
Adenine phosphoribosyltransferase | Adenine + 5-Phospho-alpha-D-ribose 1-diphosphate -> AMP + Diphosphate | cytosol | 2.4.2.8 | WP_013838793.1 | -
Purine-nucleoside phosphorylase (Xanthosine) | Phosphate + Xanthosine <-> Alpha-D-Ribose 1-phosphate + Xanthine | cytosol | 2.4.2.1 | WP_013838153.1 | -
Cytosine deaminase | Cytosine + H+ + H2O -> Ammonium + Uracil | cytosol | 3.5.4.1 | WP_041295517.1 | -
Uracil phosphoribosyltransferase | 5-Phospho-alpha-D-ribose 1-diphosphate + Uracil -> Diphosphate + UMP | cytosol | 2.4.2.9 | WP_013838755.1 or WP_013839859.1 | -
5'-nucleotidase (UMP) | H2O + UMP -> Phosphate + Uridine | cytosol | 3.1.3.5 | WP_013838592.1 or WP_013839077.1 or WP_013839259.1 | -
UMP kinase | ATP + UMP <-> ADP + UDP | cytosol | 2.7.4.4 | WP_013838656.1 or WP_081474822.1 | -
Cytidylate kinase (CMP) | ATP + CMP <-> ADP + CDP | cytosol | 2.7.4.25 | WP_013838656.1 | -
Nucleoside-diphosphate kinase (ATP:CDP) | ATP + CDP <-> ADP + CTP | cytosol | 2.7.4.6 | WP_013838339.1 | -
Nucleoside-triphosphatase (CTP) | CTP + H2O -> CDP + H+ + Phosphate | cytosol | 3.6.1.5 | WP_013839449.1 | -
Ribonucleoside-diphosphate reductase (CDP) | CDP + Reduced thioredoxin -> DCDP + H2O + Oxidized thioredoxin | cytosol | 1.17.4.1 | WP_013840079.1 or (WP_013839392.1 and WP_013839393.1) | -
Cytidylate kinase (dCMP) | ATP + DCMP <-> ADP + DCDP | cytosol | 2.7.4.25 | WP_013838656.1 | -
Nucleoside-diphosphate kinase (ATP:dCDP) | ATP + DCDP <-> ADP + DCTP | cytosol | 2.7.4.6 | WP_013838339.1 | -
DCTP deaminase | DCTP + H+ + H2O -> DUTP + Ammonium | cytosol | 3.5.4.13 | WP_041295013.1 | -
DUTP diphosphatase | DUTP + H2O -> DUMP + H+ + Diphosphate | cytosol | 3.6.1.23 | WP_013838922.1 | -
5'-nucleotidase (dUMP) | DUMP + H2O -> Deoxyuridine + Phosphate | cytosol | 3.1.3.89 | WP_013838592.1 or WP_013839077.1 or WP_013839259.1 | -
Deoxyuridine kinase (ATP:Deoxyuridine) | ATP + Deoxyuridine -> ADP + DUMP + H+ | cytosol | 2.7.1.21 | WP_013838928.1 or WP_013839195.1 | -
Thymidylate synthase | DUMP + 5,10-Methylenetetrahydrofolate -> 7,8-Dihydrofolate + DTMP | cytosol | 2.1.1.45 | WP_013839660.1 | -
DTMP kinase | ATP + DTMP <-> ADP + DTDP | cytosol | 2.7.4.9 | WP_013837618.1 | -
Nucleoside-diphosphate kinase (ATP:dTDP) | ATP + DTDP <-> ADP + DTTP | cytosol | 2.7.4.6 | WP_013838339.1 | -
5'-nucleotidase (dTMP) | DTMP + H2O -> Phosphate + Thymidine | cytosol | 3.1.3.89 | WP_013838592.1 or WP_013839077.1 or WP_013839259.1 | -
Thymidine kinase (ATP:thymidine) | ATP + Thymidine -> ADP + DTMP + H+ | cytosol | 2.7.1.21 | WP_013838928.1 or WP_013839195.1 | -
Nucleoside-diphosphate kinase (ATP:dUDP) | ATP + DUDP <-> ADP + DUTP | cytosol | 2.7.4.6 | WP_013838339.1 | -
Nucleoside triphosphate pyrophosphorylase (dctp) | DCTP + H2O -> DCMP + H+ + Diphosphate | cytosol | 3.6.1.65 | WP_013837570.1 or WP_013838464.1 | -
5'-nucleotidase (dCMP) | DCMP + H2O -> Deoxycytidine + Phosphate | cytosol | 3.1.3.89 | WP_013838592.1 or WP_013839077.1 | -
Deoxycytidine deaminase | Deoxycytidine + H+ + H2O -> Deoxyuridine + Ammonium | cytosol | 3.5.4.5 | - | -
Nucleoside triphosphate pyrophosphorylase (ctp) | CTP + H2O -> CMP + H+ + Diphosphate | cytosol | 3.6.1.8 | WP_013837570.1 or WP_013838464.1 | -
Deoxyguanylate kinase (dGMP:ATP) | ATP + DGMP <-> ADP + DGDP | cytosol | 2.7.4.8 | WP_013838747.1 | -
Nucleoside-diphosphate kinase (ATP:dGDP) | ATP + DGDP <-> ADP + DGTP | cytosol | 2.7.4.6 | WP_013838339.1 | -
Nucleoside triphosphate tripolyhydrolase | DGTP + H2O -> Deoxyguanosine + Inorganic triphosphate | cytosol | 3.1.5.1 | WP_013839066.1 | -
Diguanylate cyclase | 2 GTP -> 2 Diphosphate + Cyclic diguanosine monophosphate | cytosol | - | WP_013837506.1 or WP_013838430.1 or WP_013839438.1 or WP_013839700.1 or WP_013840081.1 or WP_081474898.1 | -
GTP diphosphohydrolase | GTP + 2 H2O -> GMP + 2 H+ + 2 Phosphate | cytosol | 3.6.1.5 | WP_013838792.1 | -
GTP amine hydrolysis (spontaneous) | GTP + H+ + H2O -> Ammonium + XTP | cytosol | - | none (spontaneous) | -
Nucleoside triphosphate pyrophosphorylase (xtp) | H2O + XTP -> H+ + Diphosphate + Xanthosine 5'-phosphate | cytosol | 3.6.1.66 | WP_013838206.1 | -
5'-nucleotidase (XMP) | H2O + Xanthosine 5'-phosphate -> Phosphate + Xanthosine | cytosol | 3.1.3.5 | WP_013838592.1 or WP_013839077.1 | -
Linear diguanylate phosphodiesterase | H2O + 5-Phosphoguanylyl(3->5)guanosine -> 2 GMP + H+ | cytosol | - | - | -
Nucleoside-diphosphate kinase (ATP:GDP) | ATP + GDP <-> ADP + GTP | cytosol | 2.7.4.6 | WP_013838339.1 | -
Nucleoside-diphosphate kinase (ATP:UDP) | ATP + UDP <-> ADP + UTP | cytosol | 2.7.4.6 | WP_013838339.1 | -
Nicotinate-nucleotide adenylyltransferase | ATP + H+ + Nicotinate D-ribonucleotide <-> Deamino-NAD+ + Diphosphate | cytosol | 2.7.7.18 | WP_081474856.1 | -
5'-nucleotidase (XMP) | H2O + Xanthosine 5'-phosphate -> Phosphate + Xanthosine | periplasm | 3.1.3.5 | WP_013840015.1 | -
5'-nucleotidase (IMP) | H2O + IMP -> Inosine + Phosphate | periplasm | 3.1.3.5 | WP_013840015.1 | -
5'-nucleotidase (UMP) | H2O + UMP -> Phosphate + Uridine | periplasm | 3.1.3.5 | WP_013840015.1 | -
5'-nucleotidase (dCMP) | DCMP + H2O -> Deoxycytidine + Phosphate | periplasm | 3.1.3.89 | WP_013840015.1 | -
5'-nucleotidase (CMP) | CMP + H2O -> Cytidine + Phosphate | cytosol | 3.1.3.91 | WP_013838592.1 or WP_013839077.1 | -
Cytidine deaminase | Cytidine + H+ + H2O -> Ammonium + Uridine | cytosol | 3.5.4.5 | WP_013838144.1 | -
5'-nucleotidase (CMP) | CMP + H2O -> Cytidine + Phosphate | periplasm | 3.1.3.91 | WP_013840015.1 | -
5'-nucleotidase (dAMP) | DAMP + H2O -> Deoxyadenosine + Phosphate | periplasm | 3.1.3.89 | WP_013840015.1 | -
5'-nucleotidase (AMP) | AMP + H2O -> Adenosine + Phosphate | cytosol | 3.1.3.5 | WP_013838592.1 or WP_013839077.1 | -
Adenosine deaminase | Adenosine + H+ + H2O -> Inosine + Ammonium | cytosol | 3.5.4.4 | WP_013837816.1 or WP_013838148.1 | -
Adenosine kinase | Adenosine + ATP -> ADP + AMP + H+ | cytosol | 2.7.1.74 | WP_013837859.1 | -
5'-nucleotidase (AMP) | AMP + H2O -> Adenosine + Phosphate | periplasm | 3.1.3.5 | WP_013840015.1 | -
5'-nucleotidase (dGMP) | DGMP + H2O -> Deoxyguanosine + Phosphate | cytosol | 3.1.3.89 | WP_013838592.1 or WP_013839077.1 | -
5'-nucleotidase (dGMP) | DGMP + H2O -> Deoxyguanosine + Phosphate | periplasm | 3.1.3.89 | WP_013840015.1 | -
5'-nucleotidase (GMP) | GMP + H2O -> Guanosine + Phosphate | periplasm | 3.1.3.5 | WP_013840015.1 | -
Nucleoside-triphosphatase (GTP) | GTP + H2O -> GDP + H+ + Phosphate | cytosol | 3.6.5.6 | WP_013839449.1 | -
Nucleoside triphosphate tripolyhydrolase | GTP + H2O -> Guanosine + Inorganic triphosphate | cytosol | - | WP_013839066.1 | -
Ribonucleoside-diphosphate reductase (ADP) | ADP + Reduced thioredoxin -> DADP + H2O + Oxidized thioredoxin | cytosol | 1.17.4.1 | WP_013840079.1 | -
Deoxyadenylate kinase | ATP + DAMP <-> ADP + DADP | cytosol | 2.7.4.3 | WP_013837859.1 or WP_013840073.1 | -
Nucleoside-diphosphate kinase (ATP:dADP) | ATP + DADP <-> ADP + DATP | cytosol | 2.7.4.6 | WP_013838339.1 | -
DATP amine hydrolysis (spontaneous) | DATP + H+ + H2O -> DITP + Ammonium | cytosol | - | none (spontaneous) | -
Nucleoside triphosphate pyrophosphorylase (ditp) | DITP + H2O -> DIMP + H+ + Diphosphate | cytosol | 3.6.1.66 | WP_013838206.1 | -
5'-nucleotidase (dIMP) | DIMP + H2O -> Deoxyinosine + Phosphate | cytosol | - | WP_013838592.1 | -
Nucleoside triphosphate pyrophosphorylase (datp) | DATP + H2O -> DAMP + H+ + Diphosphate | cytosol | 3.6.1.19 | WP_013838802.1 | -
5'-nucleotidase (dAMP) | DAMP + H2O -> Deoxyadenosine + Phosphate | cytosol | 3.1.3.89 | WP_013838592.1 or WP_013839077.1 | -
Deoxyadenosine deaminase | Deoxyadenosine + H+ + H2O -> Deoxyinosine + Ammonium | cytosol | 3.5.4.4 | WP_013837816.1 | -
Ribonucleoside-diphosphate reductase (GDP) | GDP + Reduced thioredoxin -> DGDP + H2O + Oxidized thioredoxin | cytosol | 1.17.4.1 | WP_013840079.1 or (WP_013839392.1 and WP_013839393.1) | -
Ribonucleoside-diphosphate reductase (UDP) | Reduced thioredoxin + UDP -> DUDP + H2O + Oxidized thioredoxin | cytosol | 1.17.4.1 | WP_013840079.1 | -

Subsystem: Nucleotide Salvage Pathway